3,8-divinyl-chlorophyllide a biosynthesis III (aerobic, light independent) in an organism or community that the file does not name
Subsystem of output_orthofinder_from_IAI1 (PaulineGHG/aucomana), a genome-scale metabolic model of an organism or community that the file does not name. It holds 3 reactions and 3 genes.

- uroporphyrinogen-III + 4 H+ -> coproporphyrinogen III + 4 CO2 in the cytosol. uroporphyrinogen decarboxylase, encoded by SF4069.
- coproporphyrinogen III + 2 H+ + dioxygen -> protoporphyrinogen IX + 2 CO2 + 2 H2O in the cytosol. coproporphyrinogen III oxidase, encoded by SF2489.
- protoporphyrinogen IX + 3 dioxygen -> protoporphyrin IX + 3 hydrogen peroxide in the cytosol. protoporphyrin oxidase, flavoprotein, encoded by SF3926.